Urea cycle in Paenibacillus daejeonensis DSM 15491
Subsystem of AGORA 1.03 Paenibacillus daejeonensis DSM 15491, a genome-scale metabolic model of Paenibacillus daejeonensis DSM 15491. It holds 8 reactions and 12 genes.

1. N-acetylglutamate synthase, EC 2.3.1.1
   Acetyl-CoA + L-glutamate(1-) -> N-acetyl-L-glutamate(2-) + CoA + H+  (cytosol)
   Genes: 1122917.3.peg.1852 or 1122917.3.peg.5933

2. Acetylornithine deacetylase, reversible
   N(2)-acetyl-L-ornithine + H2O <-> acetate + Ornithine  (cytosol)
   Genes: (g.29647.CDS.3332 or g.29647.CDS.729) or g.29647.CDS.3846

3. ornithine carbamoyltransferase, EC 2.1.3.3
   Carbamoyl phosphate + Ornithine <-> L-citrulline + H+ + phosphate  (cytosol)
   Genes: g.29647.CDS.1193

4. Ornithine Decarboxylase, EC 4.1.1.17
   H+ + Ornithine -> CO2 + Putrescine  (cytosol)
   Genes: g.29647.CDS.4455

5. Spermidine Synthase, EC 2.5.1.16
   S-Adenosylmethioninamine + Putrescine -> 5-Methylthioadenosine + H+ + Spermidine  (cytosol)
   Genes: g.29647.CDS.3819 or g.29647.CDS.5596

6. N-acetyl-g-glutamyl-phosphate reductase, EC 1.2.1.38
   2-acetamido-5-oxopentanoate + NADP+ + phosphate <-> N-acetyl-L-gamma-glutamyl phosphate(3-) + H+ + NADPH  (cytosol)
   Genes: 1122917.3.peg.1851 or 1122917.3.peg.4071

7. Arginase, EC 3.5.3.1
   L-argininium(1+) + H2O -> Ornithine + Urea  (cytosol)
   Genes: g.29647.CDS.692

8. L-Glutamate 5-Semialdehyde Dehydratase (Spontaneous)
   L-Glutamate 5-semialdehyde -> 1-Pyrroline-5-carboxylate + H2O + H+  (cytosol)
   Genes: unknown gene